AGORA2 Enterococcus faecalis B4674: Citric acid cycle
Organism: Enterococcus faecalis B4674
4 reactions and 6 genes.

reaction | equation | compartment | EC | gene rule | PMID
Citrate Lyase | Citrate → Acetate + Oxaloacetate | cytosol | 4.1.3.6 | SQQ_RS19315 or SQQ_RS19310 or SQQ_RS19320 | -
Malate Dehydrogenase | L-malate + NAD+ ⇌ H+ + NADH + Oxaloacetate | cytosol | 1.1.1.299, 1.1.1.37 | 1157410.3.3096_38.peg or 1157410.3.376_38.peg | -
fumarate reductase | Fumarate + Ubiquinol-8 → Ubiquinone-8 + Succinate | cytosol | 1.3.99.1 | - | -
succinate dehydrogenase | FAD + Succinate ⇌ FADH2 + Fumarate | cytosol | 1.3.5.2 | SQQ_RS15380 | -

Genes: SQQ_RS19315, SQQ_RS19310, SQQ_RS19320, 1157410.3.3096_38.peg, 1157410.3.376_38.peg, SQQ_RS15380